Nicotinate and nicotinamide metabolism in an organism or community that the file does not name
Subsystem of bin5.fa_assembly.RAST.mdl (vicru93/Community-scale-metabolic-modelling-in-AD), a genome-scale metabolic model of an organism or community that the file does not name. It holds 10 reactions and 14 genes.
The model file names no subsystems; reactions are grouped by the subsystem or pathway that their identifiers have in BiGG, VMH, KEGG or MetaCyc, so a group may be only a fragment of its pathway.

reaction | equation | compartment | EC | gene rule | PMID
Deamido-NAD+:L-glutamine amido-ligase (AMP-forming) | H2O + ATP + L-Glutamine + Deamido-NAD -> NAD + PPi + AMP + L-Glutamate + 2 H+ | cytosol | 6.3.5.1 | bin5.fa_assembly.RAST.CDS.1722 and bin5.fa_assembly.RAST.CDS.1893 | -
Nicotinate-nucleotide:pyrophosphate phosphoribosyltransferase (carboxylating) | H+ + PRPP + Quinolinate -> CO2 + PPi + Nicotinate ribonucleotide | cytosol | 2.4.2.19 | bin5.fa_assembly.RAST.CDS.1547_mRNA and bin5.fa_assembly.RAST.CDS.1547 | -
Nicotinate D-ribonucleotide phosphohydrolase | H2O + Nicotinate ribonucleotide -> Phosphate + Nicotinate D-ribonucleoside | cytosol | 3.1.3.5 | (bin5.fa_assembly.RAST.CDS.213_mRNA and bin5.fa_assembly.RAST.CDS.213) or (bin5.fa_assembly.RAST.CDS.1188_mRNA and bin5.fa_assembly.RAST.CDS.1188) | -
Nicotinamide-D-ribonucleotide amidohydrolase | H2O + Nicotinamide ribonucleotide <-> NH3 + Nicotinate ribonucleotide | cytosol | 3.5.1.42 | bin5.fa_assembly.RAST.CDS.1968 | -
NADPH:NAD+ oxidoreductase (B-specific) | NAD + NADPH -> NADH + NADP | cytosol | 1.6.1.2, 1.6.1.1, 1.6.1.3 | bin5.fa_assembly.RAST.CDS.990 and bin5.fa_assembly.RAST.CDS.990_mRNA | -
deamido-NAD+:ammonia ligase (AMP-forming) | ATP + NH3 + Deamido-NAD -> NAD + PPi + AMP + 2 H+ | cytosol | 6.3.5.1, 6.3.1.5 | bin5.fa_assembly.RAST.CDS.1722 and bin5.fa_assembly.RAST.CDS.1893 | -
Nicotinate D-ribonucleotide:diphosphate phosphoribosyltransferase | PRPP + Niacin -> PPi + Nicotinate ribonucleotide | cytosol | 2.4.2.11 | - | -
Nicotinamide ribonucleotide phosphohydrolase | H2O + Nicotinamide ribonucleotide -> Phosphate + N-Ribosylnicotinamide | cytosol | 3.1.3.5 | bin5.fa_assembly.RAST.CDS.213_mRNA and bin5.fa_assembly.RAST.CDS.213 | -
ATP:N-ribosylnicotinamide 5'-phosphotransferase | ATP + N-Ribosylnicotinamide -> ADP + H+ + Nicotinamide ribonucleotide | cytosol | 2.7.1.22 | bin5.fa_assembly.RAST.CDS.2078 and bin5.fa_assembly.RAST.CDS.2167 and bin5.fa_assembly.RAST.CDS.2167_mRNA | -
ATP:nicotinamide-nucleotide adenylyltransferase | ATP + Nicotinamide ribonucleotide -> NAD + PPi | cytosol | 2.7.7.18, 2.7.7.1 | bin5.fa_assembly.RAST.CDS.2078 | -